# RNA polymerase - Mesorhizobium sp. AR10
KEGG pathway mesu03020
Organism: Mesorhizobium sp. AR10 (Prokaryotes > Bacteria > Alphaproteobacteria > Mesorhizobium)
Derived from the reference map by orthology, which does not show that the pathway is active here.
Only part of this genome's gene assignments is listed here.
Class: Genetic Information Processing > Transcription

[Genes]
  rpoB (LHFGNBLO_003828): DNA-directed RNA polymerase subunit beta [K03043; EC 2.7.7.6]
  rpoC (LHFGNBLO_003829): DNA-directed RNA polymerase subunit beta' [K03046; EC 2.7.7.6]
  rpoZ (LHFGNBLO_005214): DNA-directed RNA polymerase subunit omega [K03060; EC 2.7.7.6]
